Path2Models BMID000000142036: Caffeine metabolism
Organism: Danio rerio
7 reactions and 4 genes.
The model assigns no subsystems; reactions are grouped by the KEGG pathway of their KEGG reaction, so a group may be only a fragment of its pathway. Arrows are two-way because the pipeline did not curate directions.

- hydrogen peroxide + 1-methyluric acid <-> 1-methyl-7H-xanthine + H2O + dioxygen in the intracellular. 1-methylxanthine:oxygen oxidoreductase (EC 1.17.3.2), encoded by xdh.
- 2 H2O + 1,3,7-trimethyluric acid + dioxygen <-> CO(2) + hydrogen peroxide + 3,6,8-Trimethylallantoin in the intracellular. R07981 (EC 1.7.3.3), encoded by uox.
- H2O + dioxygen + theobromine <-> hydrogen peroxide + 3,7-dimethyluric acid in the intracellular. 3,7-dimethylxanthine:oxygen oxidoreductase (EC 1.17.3.2), encoded by xdh.
- H2O + dioxygen + 7-methylxanthine <-> hydrogen peroxide + 7-methylurate in the intracellular. 7-methylxanthine:oxygen oxidoreductase (EC 1.17.3.2), encoded by xdh.
- H2O + dioxygen + 1,7-dimethylxanthine <-> hydrogen peroxide + 1,7-dimethyluric acid in the intracellular. 1,7-dimethylxanthine:oxygen oxidoreductase (EC 1.17.3.2), encoded by xdh.
- 1,7-dimethylxanthine <-> 1,7-dimethyluric acid in the intracellular. R07945 (EC 1.14.14.1), encoded by xdh.
- 1,7-dimethylxanthine <-> 5-acetamido-6-formamido-3-methyluracil in the intracellular. R07940 (EC 2.3.1.5), encoded by zgc:103601 or si:dkey-78a14.4.